One subsystem of Model Exported from COBRA Toolbox (emilpaulitz/PCM), a genome-scale metabolic model of an organism or community that the file does not name: 24 reactions and 42 genes.

reaction | equation | compartment | EC | gene rule | PMID
1-(5'-phosphoribosyl)-5-amino-4-(N-succinocarboxamide)-imidazole AMP-lyase | (2S)-2-[5-amino-1-(5-O-phosphonato-beta-D-ribosyl)imidazole-4-carboxamido]succinate → Fumarate + 5-amino-1-(5-phospho-D-ribosyl)imidazole-4-carboxamide | chloroplast | 4.3.2.2 | - | -
ATP:AMP phosphotransferase | Adenosine 5-triphosphate + Adenosine 5-monophosphate ⇌ 2 Adenosine 5-diphosphate | chloroplast | 2.7.4.3 | - | -
ATP:GMP phosphotransferase | Adenosine 5-triphosphate + GMP ⇌ Adenosine 5-diphosphate + Guanosine diphosphate + 2 H+, proton | chloroplast | 2.7.4.8 | - | -
1-(5-phospho-D-ribosyl)-5-amino-4-imidazolecarboxylate carboxy-lyase | H+, proton + 5-amino-1-(5-phosphonato-D-ribosyl)imidazolium-4-carboxylate ⇌ CO2, carbon dioxide + 5-Aminoimidazole ribonucleotide | chloroplast | 4.1.1.21 | - | -
IMP:NAD+ oxidoreductase | H2O, water + NAD+ + H+, proton + Inosine 5-Monophosphate ⇌ NADH + Xanthosine 5'-phosphate | chloroplast | 1.1.1.205 | - | -
xanthosine-5'-phosphate:L-glutamine amido-ligase (AMP-forming) | H2O, water + Adenosine 5-triphosphate + Glutamine + Xanthosine 5'-phosphate → Diphosphate, Pyrophosphate + Adenosine 5-monophosphate + Glutamate + 2 H+, proton + GMP | chloroplast | 6.3.5.2 | lcl_JACBKZ010000007.1_prot_KAF5946747.1_1782 | -
AMP aminohydrolase | H2O, water + Adenosine 5-monophosphate + H+, proton → Ammonia + Inosine 5-Monophosphate | chloroplast | 3.5.4.17, 3.5.4.6 | Potri.006G102000 or Potri.016G119300 or Potri.010G034800 | -
IMP 1,2-hydrolase (decyclizing) | H2O, water + Inosine 5-Monophosphate ⇌ 5-Formamidoimidazole-4-carboxamide ribotide | chloroplast | 3.5.4.10 | HYC85_018723 or lcl_JACBKZ010000008.1_prot_KAF5944646.1_1339 | -
IMP_L-Aspartate ligase | Guanosine triphosphate + Aspartate + Inosine 5-Monophosphate → Orthophosphate + Guanosine diphosphate + 2 H+, proton + adenylo-succinate | chloroplast | 6.3.4.4 | - | -
adenosine aminohydrolase | H2O, water + H+, proton + Adenosine → Ammonia + Inosine | chloroplast | 3.5.4.4 | Potri.011G000100 | -
inosine:phosphate alpha-D-ribosyltransferase | Orthophosphate + 2 H+, proton + Inosine → alpha-D-Ribose 1-phosphate + Hypoxanthine | chloroplast | 2.4.2.1 | Potri.001G272700 or Potri.015G038800 or Potri.006G095000 or Potri.005G239900 or Potri.003G126800 or Potri.012G047600 or Potri.001G464400 or Potri.002G167800 or Potri.016G107300 or Potri.009G040200 or Potri.001G104600 or Potri.003G125400 or Potri.016G109300 or Potri.001G272800 or Potri.001G106100 or Potri.011G162500 or Potri.016G033200 or Potri.001G246900 or Potri.009G067200 or Potri.014G094900 or Potri.002G021800 or Potri.009G067100 or Potri.006G035400 | -
adenosine:phosphate alpha-D-ribosyltransferase | Orthophosphate + 2 H+, proton + Adenosine ⇌ Adenine + alpha-D-Ribose 1-phosphate | chloroplast | 2.4.2.1 | Potri.001G272700 or Potri.015G038800 or Potri.006G095000 or Potri.005G239900 or Potri.003G126800 or Potri.012G047600 or Potri.001G464400 or Potri.002G167800 or Potri.016G107300 or Potri.009G040200 or Potri.001G104600 or Potri.003G125400 or Potri.016G109300 or Potri.001G272800 or Potri.001G106100 or Potri.011G162500 or Potri.016G033200 or Potri.001G246900 or Potri.009G067200 or Potri.014G094900 or Potri.002G021800 or Potri.009G067100 or Potri.006G035400 | -
inosine ribohydrolase | H2O, water + Inosine → D-Ribose + Hypoxanthine | chloroplast | 3.2.2.1, 3.2.2.2 | Potri.007G144600 or Potri.013G028500 or Potri.010G027000 or Potri.008G197400 or Potri.008G197500 | -
(S)-ureidoglycolate amidohydrolase (decarboxylating) | H2O, water + 2 H+, proton + (S)-Ureidoglycolate → CO2, carbon dioxide + 2 Ammonia + Glyoxylate | chloroplast | 3.5.1.116 | Potri.010G076100 | -
guanosine:phosphate alpha-D-ribosyltransferase | Orthophosphate + 2 H+, proton + Guanosine → alpha-D-Ribose 1-phosphate + Guanine | chloroplast | 2.4.2.1, 2.4.2.15 | Potri.001G272700 or Potri.015G038800 or Potri.006G095000 or Potri.005G239900 or Potri.003G126800 or Potri.012G047600 or Potri.001G464400 or Potri.002G167800 or Potri.016G107300 or Potri.009G040200 or Potri.001G104600 or Potri.003G125400 or Potri.016G109300 or Potri.001G272800 or Potri.001G106100 or Potri.011G162500 or Potri.016G033200 or Potri.001G246900 or Potri.009G067200 or Potri.014G094900 or Potri.002G021800 or Potri.009G067100 or Potri.006G035400 | -
allantoate amidinohydrolase (decarboxylating) | H2O, water + H+, proton + Allantoate → CO2, carbon dioxide + Ammonia + (S)-Ureidoglycine | chloroplast | 3.5.3.9 | Potri.001G160100 | -
ureidoglycine aminohydrolase; | H2O, water + H+, proton + (S)-Ureidoglycine → Ammonia + (S)-Ureidoglycolate | chloroplast | 3.5.3.26 | Potri.001G150800 or Potri.003G083600 | -
ATP:guanosine 5'-phosphotransferase | Adenosine 5-triphosphate + H+, proton + Guanosine → Adenosine 5-diphosphate + GMP | chloroplast | 2.7.1.73 | - | -
N6-(1,2-dicarboxyethyl)AMP AMP-lyase (fumarate-forming) | adenylo-succinate → Adenosine 5-monophosphate + Fumarate | chloroplast | 4.3.2.2 | - | -
5-phosphoribosylamine:diphosphate phospho-alpha-D-ribosyltransferase (glutamate-amidating) | Diphosphate, Pyrophosphate + Glutamate + 5-phospho-beta-D-ribosylaminium ⇌ H2O, water + Glutamine + 5-Phosphoribosyl 1-pyrophosphate | chloroplast | 2.4.2.14 | lcl_JACBKZ010000007.1_prot_KAF5946997.1_2032 | -
ATP pyrophosphohydrolase | H2O, water + Adenosine 5-triphosphate → Diphosphate, Pyrophosphate + Adenosine 5-monophosphate + H+, proton | chloroplast | - | - | -
(S)-allantoin amidohydrolase | H2O, water + (S)-Allantoin → Allantoate | chloroplast | 3.5.2.5 | Potri.004G041800 or Potri.011G051100 | -
allantoate amidinohydrolase | H2O, water + Allantoate → Urea + (S)-Ureidoglycolate | chloroplast | 3.5.3.4 | - | -
xanthosine-5'-phosphate:ammonia ligase (AMP-forming) | Adenosine 5-triphosphate + Ammonia + Xanthosine 5'-phosphate → Diphosphate, Pyrophosphate + Adenosine 5-monophosphate + 2 H+, proton + GMP | chloroplast | 6.3.5.2 | - | -

Subsystem: Purine metabolism